One subsystem of AGORA2 Enterococcus faecalis ERV81, a genome-scale metabolic model of Enterococcus faecalis ERV81, version 2.01: 18 reactions and 29 genes.

1. ATP:erythritol 4-phosphotransferase
   ATP + Erythritol ⇌ ADP + D-Erythritol 4-phosphate  (cytosol)
   Genes: WP_002357138.1 or HMPREF1341_RS06635

2. Fructose-2, 6-Bisphosphate 2-Phosphatase, EC 3.1.3.46
   beta-D-fructofuranose 2,6-bisphosphate(4-) + H2O → D-Fructose 6-phosphate + phosphate  (cytosol)
   Genes: HMPREF1341_RS12095 or WP_002415851.1
   KEGG R02731; MetaNetX MNXR99466

3. ADP:D-fructose-6-phosphate 1-phosphotransferase
   ADP + D-Fructose 6-phosphate ⇌ AMP + D-Fructose 1,6-bisphosphate + H+  (cytosol)
   Genes: HMPREF1341_RS07865 or WP_002355101.1

4. ITP:D-fructose-6-phosphate 1-phosphotransferase
   D-Fructose 6-phosphate + ITP(3-) ⇌ D-Fructose 1,6-bisphosphate + H+ + IDP(3-)  (cytosol)
   Genes: HMPREF1341_RS06750

5. mannitol-1-phosphate 5-dehydrogenase, EC 1.1.1.17
   D-Mannitol 1-phosphate + NAD+ ⇌ D-Fructose 6-phosphate + H+ + NADH  (cytosol)
   Genes: (HMPREF1341_RS08185 or WP_002383679.1) or (HMPREF1341_RS08185 or WP_002383679.1)
   MetaNetX MNXR83262

6. Mannose-6-Phosphate Isomerase, EC 5.3.1.8
   D-Mannose 6-phosphate ⇌ D-Fructose 6-phosphate  (cytosol)
   Genes: HMPREF1341_RS13925 or WP_002356580.1
   KEGG R01819; MetaNetX MNXR101382

7. sorbitol-6-phosphate dehydrogenase, EC 1.1.1.140
   NAD+ + D-Sorbitol 6-phosphate ⇌ D-Fructose 6-phosphate + H+ + NADH  (cytosol)
   Genes: (WP_002355987.1 or HMPREF1341_RS09115) or (WP_002355987.1 or HMPREF1341_RS09115)
   MetaNetX MNXR84172

8. UTP:D-Fructose-6-Phosphate 1-Phosphotransferase
   D-Fructose 6-phosphate + UTP → D-Fructose 1,6-bisphosphate + H+ + UDP  (cytosol)
   Genes: HMPREF1341_RS06750
   MetaNetX MNXR105312

9. Fucokinase, EC 2.7.1.52
   ATP + L-fucose → ADP + L-Fucose 1-phosphate + H+  (cytosol)
   Genes: WP_002382994.1 or WP_002375928.1 or HMPREF1341_RS06975 or HMPREF1341_RS06855
   MetaNetX MNXR99595

10. Hexokinase (D-Mannose:ATP), EC 2.7.1.1, 2.7.1.7
   ATP + D-Mannose → ADP + H+ + D-Mannose 6-phosphate  (cytosol)
   Rhea 11031; KEGG R01326; MetaNetX MNXR95795

11. Phosphomannomutase, EC 5.4.2.8
   D-Mannose 1-phosphate ⇌ D-Mannose 6-phosphate  (cytosol)
   Genes: HMPREF1341_RS09425
   Rhea 11143; KEGG R01818; MetaNetX MNXR101729

12. salicylaldehyde:NAD+ oxidoreductase
   H2O + NAD+ + Salicylaldehyde ⇌ 2 H+ + NADH + Salicylic acid, o-Hydroxybenzoic acid  (cytosol)
   Genes: HMPREF1341_RS14880 or WP_002382160.1

13. xylose isomerase, EC 5.3.1.5
   D-glucose ⇌ D-Fructose  (cytosol)
   Genes: (WP_002382853.1 or HMPREF1341_RS13180) or (HMPREF1341_RS18830 or WP_002357685.1)
   MetaNetX MNXR93649

14. Hexokinase (D-Fructose:ATP), EC 2.7.1.1, 2.7.1.4
   ATP + D-Fructose → ADP + D-Fructose 6-phosphate + H+  (cytosol)
   KEGG R00867; MetaNetX MNXR100614

15. Ketohexokinase, EC 2.7.1.3
   ATP + D-Fructose → ADP + D-Fructose 1-phosphate + H+  (cytosol)
   Genes: HMPREF1341_RS16530
   Rhea 18148; KEGG R00866; MetaNetX MNXR100936

16. D-Fructose 1-Phosphate D-Glyceraldehyde-3-Phosphate-Lyase, EC 4.1.2.13
   D-Fructose 1-phosphate ⇌ Dihydroxyacetone phosphate + D-Glyceraldehyde  (cytosol)
   Genes: HMPREF1341_RS14805
   Rhea 30854; KEGG R02568; MetaNetX MNXR99460

17. Triokinase, EC 2.7.1.28
   ATP + D-Glyceraldehyde → ADP + Glyceraldehyde 3-phosphate + H+  (cytosol)
   Genes: HMPREF1341_RS16430 or WP_002382633.1 or HMPREF1341_RS13665
   KEGG R01059; MetaNetX MNXR104940

18. UTP:D-Tagatose 6-phosphate 1-phosphotransferase
   D-Tagatose 6-phosphate + UTP ⇌ H+ + D-Tagatose 1,6-biphosphate + UDP  (cytosol)
   Genes: HMPREF1341_RS06750

Genes: HMPREF1341_RS07865, WP_002355101.1, WP_002357138.1, HMPREF1341_RS06635, HMPREF1341_RS14805, HMPREF1341_RS12095, WP_002415851.1, WP_002382994.1, WP_002375928.1, HMPREF1341_RS06975, HMPREF1341_RS06855, HMPREF1341_RS06750, HMPREF1341_RS16530, HMPREF1341_RS08185, WP_002383679.1, HMPREF1341_RS13925, WP_002356580.1, HMPREF1341_RS09425, WP_002355987.1, HMPREF1341_RS09115, HMPREF1341_RS14880, WP_002382160.1, HMPREF1341_RS16430, WP_002382633.1, HMPREF1341_RS13665, WP_002382853.1, HMPREF1341_RS13180, HMPREF1341_RS18830, WP_002357685.1

Subsystem: Fructose and mannose metabolism